N-glycan biosynthesis in Saccharomyces cerevisiae S288C
Subsystem of Model Exported from COBRA Toolbox (hongzhonglu/yeast_GEM_multi_omics_analysis), a genome-scale metabolic model of Saccharomyces cerevisiae S288C. It holds 9 reactions and 20 genes.

reaction | equation | compartment | EC | gene rule | PMID
r_0192: alpha 1,2-mannosyltransferase | beta-D-mannosyldiacetylchitobiosyldiphosphodolichol + GDP-alpha-D-mannose + H+ => alpha-D-mannosyl-beta-D-mannosyldiacetylchitobiosyldiphosphodolichol + GDP | cytoplasm | - | KTR4 or KTR3 or KRE2 or YUR1 or KTR2 or KTR5 or KTR1 or KTR6 | -
r_0228: beta-1,4 mannosyltransferase | GDP-alpha-D-mannose + N,N'-diacetylchitobiosyldiphosphodolichol => beta-D-mannosyldiacetylchitobiosyldiphosphodolichol + GDP + H+ | cytoplasm | - | ALG1 | -
r_0361: dolichyl-phosphate D-mannosyltransferase | dolichyl phosphate + GDP-alpha-D-mannose => dolichyl D-mannosyl phosphate + GDP + H+ | cytoplasm | - | DPM1 | -
r_0362: dolichyl-phosphate-mannose--protein mannosyltransferase | dolichyl D-mannosyl phosphate => dolichyl phosphate + mannan | cytoplasm | - | (PMT2 and PMT1) or PMT5 or PMT4 or PMT3 | -
r_4170: UDP-N-acetyl-D-glucosamine:dolichyl-phosphate N-acetyl-D-glucosamine phosphotransferase | dolichyl phosphate + UDP-N-acetyl-alpha-D-glucosamine <=> N-Acetyl-D-glucosaminyldiphosphodolichol + UMP | cytoplasm | - | ALG7 | -
r_4316: Dol-P-Man:Man(7)GlcNAc(2)-PP-Dol alpha-1,6-mannosyltransferase (EC 2.4.1.260) (Asparagine-linked glycosylation protein 12) (Dolichyl-P-Man:Man(7)GlcNAc(2)-PP-dolichyl-alpha-1,6-mannosyltransferase) (Extracellular mutant protein 39) (Mannosyltransferase ALG12) | dolichyl D-mannosyl phosphate + G10596 <=> dolichyl phosphate + G10597 | cytoplasm | - | ALG12 | -
r_4320: dolichyl beta-D-glucosyl phosphate:D-Man-alpha-(1->2)-D-Man-alpha-(1->2)-D-Man-alpha-(1->3)-[D-Man-alpha-(1->2)-D-Man-alpha-(1->3)-[D-Man-alpha-(1->2)-D-Man-alpha-(1->6)]-D-Man-alpha-(1->6)]-D-Man-beta-(1->4)-D-GlcNAc-beta-(1->4)-D-GlcNAc-diphosphodolichol alpha-1,3-glucosyltransferase | H+ + Dolichyl beta-D-glucosyl phosphate + G00007 <=> dolichyl phosphate + G10598 | cytoplasm | - | ALG6 | -
r_4328: UDPglucose:dolichyl-phosphate beta-D-glucosyltransferase | dolichyl phosphate + UDP-D-glucose <=> 2 H+ + UDP + Dolichyl beta-D-glucosyl phosphate | cytoplasm | - | ALG5 | -
r_4241: Mannosyl-oligosaccharide glucosidase (EC 3.2.1.106) (Processing A-glucosidase I) (Glucosidase I) | H2O + G00009 <=> G00171 + D-glucose | cytoplasm | - | CWH41 | -

Genes: KTR4, KTR3, KRE2, YUR1, KTR2, KTR5, KTR1, KTR6, ALG1, DPM1, PMT2, PMT1, PMT5, PMT4, PMT3, ALG7, CWH41, ALG12, ALG6, ALG5